A KEGG organism pathway
Organism: Staphylococcus sp. NRL 16/872 (Prokaryotes > Bacteria > Bacilli > Staphylococcus)
Projected from a reference pathway through KEGG orthologs, so not all of it need apply to this organism.
Only part of this genome's gene assignments is listed here.

Reactions:
  Sulfate => Adenylyl sulfate. ATP + Sulfate <=> Diphosphate + Adenylyl sulfate (R00529, EC 2.7.7.4). Catalysed by sulfate adenylyltransferase: sat (MT340_001625).
  Sulfite => Hydrogen sulfide. Hydrogen sulfide + 3 NADP+ + 3 H2O <=> Sulfite + 3 NADPH + 3 H+ (R00858, EC 1.8.1.2). Catalysed by sulfite reductase (NADPH) hemoprotein beta-component: cysI (MT340_001605).
  Hydrogen sulfide => L-Cysteine. O-Acetyl-L-serine + Hydrogen sulfide <=> L-Cysteine + Acetate (R00897, EC 2.5.1.47). Catalysed by cysteine synthase: cysK (MT340_011550).

This pathway is Sulfur cycle - Staphylococcus sp. NRL 16/872.
KEGG pathway staz01320
Class: Pathway map

Modules complete in this genome:
  Cysteine biosynthesis, serine => cysteine (M00021)
